adenosine ribonucleotides de novo biosynthesis in an organism or community that the file does not name
Subsystem of GCA_030296915.1 (dienerlab/2026_strain_course), a genome-scale metabolic model of an organism or community that the file does not name. It holds 5 reactions and 3 genes.

1. ATP:AMP phosphotransferase, EC 2.7.4.3
   H+ + ATP + AMP <-> 2 ADP  (cytosol)
   Genes: AP028031_1_2343

2. IMP:L-aspartate ligase (GDP-forming), EC 6.3.4.4
   GTP + L-Aspartate + IMP -> Phosphate + 2 H+ + GDP + Adenylosuccinate  (cytosol)
   Genes: AP028031_1_1672

3. N6-(1,2-dicarboxyethyl)AMP AMP-lyase (fumarate-forming), EC 4.3.2.2
   Adenylosuccinate <-> AMP + Fumarate  (cytosol)
   Genes: AP028031_1_2089

4. 1-(5'-Phosphoribosyl)-5-amino-4-(N-succinocarboxamide)-imidazole AMP-lyase, EC 4.3.2.2
   SAICAR <-> H+ + Fumarate + AICAR  (cytosol)
   Genes: AP028031_1_2089

5. ATP:dAMP phosphotransferase, EC 2.7.4.3
   H+ + ATP + dAMP <-> ADP + dADP  (cytosol)
   Genes: AP028031_1_2343

Genes: AP028031_1_2343, AP028031_1_2089, AP028031_1_1672